Cysteine Metabolism in Actinoplanes sp. OR16
Subsystem of Actinoplanes_sp_OR16_lcp (mifne/co-cultivation-metabolic-atlas), a genome-scale metabolic model of Actinoplanes sp. OR16. It holds 12 reactions and 22 genes.
The model file names no subsystems; reactions are grouped by the subsystem or pathway that their identifiers have in BiGG, VMH, KEGG or MetaCyc, so a group may be only a fragment of its pathway.

1. Adenylyl-sulfate kinase, EC 2.7.1.25
   Adenosine 5'-phosphosulfate + ATP → ADP + H+ + 3'-Phosphoadenylyl sulfate  (cytosol)
   Genes: ACTI_14970 or ACTI_28190
   Rhea 24152, 24153; KEGG R00509; MetaNetX MNXR95159

2. Phosphoadenylyl-sulfate reductase (thioredoxin), EC 1.8.4.8
   3'-Phosphoadenylyl sulfate + Reduced thioredoxin → 2 H+ + Adenosine 3',5'-bisphosphate + Sulfite + Oxidized thioredoxin  (cytosol)
   Genes: ACTI_11770 or ACTI_13050 or ACTI_21180 or ACTI_55450
   KEGG R02021; MetaNetX MNXR102376

3. 3',5'-bisphosphate nucleotidase, EC 3.1.3.7, 3.1.3.97
   H2O + Adenosine 3',5'-bisphosphate → AMP + Phosphate  (cytosol)
   Genes: ACTI_13180 or ACTI_14990
   Rhea 10040, 10041; KEGG R00188; MetaNetX MNXR96321

4. Alanyl aminopeptidase (cys-gly), EC 3.4.11.1, 3.4.11.2, 3.4.11.23, 3.4.13.-, 3.4.13.18
   Cys Gly + H2O → L-Cysteine + Glycine  (cytosol)
   Genes: ACTI_15720 or ACTI_31890 or ACTI_34930 or ACTI_40050 or (ACTI_09920 and ACTI_15720 and ACTI_27040 and ACTI_27710)
   Rhea 28783, 28784; KEGG R00899; MetaNetX MNXR95828

5. Cysteine Desulfhydrase, EC 4.4.1.1, 4.4.1.28, 4.4.1.8
   L-Cysteine + H2O → Hydrogen sulfide + Ammonium + Pyruvate  (cytosol)
   Genes: ACTI_49060
   Rhea 24931, 24932; KEGG R00782; MetaNetX MNXR96994

6. Cysteine synthase, EC 2.5.1.47, 2.5.1.65
   O-Acetyl-L-serine + Hydrogen sulfide → Acetate + L-Cysteine + H+  (cytosol)
   Genes: ACTI_30080 or ACTI_40430 or ACTI_60220
   Rhea 14829, 14830; KEGG R00897; MetaNetX MNXR97007

7. Cysteine transaminase, EC 2.6.1.1, 2.6.1.3
   2-Oxoglutarate + L-Cysteine → L-Glutamate + Mercaptopyruvate  (cytosol)
   Genes: ACTI_45290 or ACTI_57410
   Rhea 17441, 17442; KEGG R00895, R00896; MetaNetX MNXR96990

8. 3-mercaptopyruvate sulfurtransferase, EC 2.8.1.2
   Hydrogen cyanide + Mercaptopyruvate → H+ + Pyruvate + Thiocyanate  (cytosol)
   Rhea 21740, 21741; KEGG R03106; MetaNetX MNXR138585

9. Serine O-acetyltransferase, EC 2.3.1.30
   Acetyl-CoA + L-Serine ⇌ O-Acetyl-L-serine + CoA  (cytosol)
   Genes: ACTI_47320
   Rhea 24560, 24561; KEGG R00586; MetaNetX MNXR104275

10. Cysteine synthase  Thiosulfate, EC 2.5.1.47, 2.5.1.49, 4.2.99.8
   O-Acetyl-L-serine + Reduced thioredoxin + Thiosulfate → Acetate + L-Cysteine + H+ + Sulfite + Oxidized thioredoxin  (cytosol)
   Genes: ACTI_40430
   KEGG R04859; MetaNetX MNXR95636

11. O-acetyl-L-serine sulfhydrylase, EC 2.5.1.47
   O-Acetyl-L-serine + Thiosulfate → Acetate + S-Sulfo-L-cysteine  (cytosol)
   Genes: ACTI_40430
   Rhea 30891, 30892; KEGG R03132; MetaNetX MNXR95415

12. S-sulfo-L-cysteine sulfite lyase
   2 Reduced glutathione + S-Sulfo-L-cysteine → L-Cysteine + Oxidized glutathione + H+ + Sulfite  (cytosol)
   MetaNetX MNXR104299

Genes: ACTI_14970, ACTI_28190, ACTI_40430, ACTI_15720, ACTI_31890, ACTI_34930, ACTI_40050, ACTI_09920, ACTI_27040, ACTI_27710, ACTI_13180, ACTI_14990, ACTI_49060, ACTI_30080, ACTI_60220, ACTI_45290, ACTI_57410, ACTI_11770, ACTI_13050, ACTI_21180, ACTI_55450, ACTI_47320